Propanoate metabolism in an organism or community that the file does not name
Subsystem of SRR9220375.asm1 (Gibbons-Lab/2021_microbiome_course_data), a genome-scale metabolic model of an organism or community that the file does not name. It holds 5 reactions and 7 genes.
The model file names no subsystems; reactions are grouped by the subsystem or pathway that their identifiers have in BiGG, VMH, KEGG or MetaCyc, so a group may be only a fragment of its pathway.

1. Acetyl-CoA synthase (propionate), EC 6.2.1.17
   ATP + CoA + Propionate (n-C3:0) -> AMP + Propanoyl-CoA + Diphosphate  (cytosol)
   Genes: k141_1320_154 or k141_847_5 or k141_925_65

2. PACPT_1
   CoA + Propionyladenylate <-> AMP + Propanoyl-CoA  (cytosol)
   Genes: k141_847_5 or k141_925_65

3. Propionyl-CoA carboxylase, EC 6.4.1.3
   ATP + Bicarbonate + Propanoyl-CoA -> ADP + H+ + (S)-Methylmalonyl-CoA + Phosphate  (cytosol)
   Genes: k141_807_1 or k141_90_9 or (k141_889_3 and k141_90_8)

4. APAT_1
   ATP + Propionate (n-C3:0) <-> Propionyladenylate + Diphosphate  (cytosol)
   Genes: k141_847_5 or k141_925_65

5. (S)-Methylmalonate semialdehyde:NAD+ oxidoreductase (CoA-propanoylating), EC 1.2.1.27
   CoA + (S)-Methylmalonate semialdehyde + NAD+ -> CO2 + NADH + Propanoyl-CoA  (cytosol)